Pathway: Tyrosine metabolism - Francisella tularensis subsp. holarctica FTT_1
KEGG pathway ftc00350
Organism: Francisella tularensis subsp. holarctica FTT_1 (Prokaryotes > Bacteria > other Gammaproteobacteria > Francisella)
Derived from the reference map by orthology, which does not show that the pathway is active here.
Class: Metabolism > Amino acid metabolism

Reactions:
* L-Tyrosine <=> 3-(4-Hydroxyphenyl)pyruvate. L-Tyrosine + 2-Oxoglutarate <=> 3-(4-Hydroxyphenyl)pyruvate + L-Glutamate (R00734, EC 2.6.1.1). Catalysed by aspartate aminotransferase: DA46_2025, DA46_319.
* 3,4-Dihydroxyphenylethyleneglycol <=> 3,4-Dihydroxymandelaldehyde. 3,4-Dihydroxyphenylethyleneglycol + NAD+ <=> 3,4-Dihydroxymandelaldehyde + NADH + H+ (R04880, EC 1.1.1.1). Catalysed by S-(hydroxymethyl)glutathione dehydrogenase / alcohol dehydrogenase: DA46_321.
